ME_matrix_GlcAer_WT (opencobra/cobratoolbox): Reactions with no subsystem (part 2 of 494)
Organism: an organism or community that the file does not name
61636 reactions.

- XdhA_XdhB_XdhC_cplx + DM_XdhA_XdhB_XdhC_cplx_ProtM_min_slack + 100000 DM_XdhA_XdhB_XdhC_cplx_ProtM_max_slack ->. DM_XdhA_XdhB_XdhC_cplx, no gene assigned.
- H2O + NAD+ + xan + XdhA_XdhB_XdhC_cplx -> XdhA_XdhB_XdhC_xan_cplx_2. XAND_XdhA_XdhB_XdhC_A, no gene assigned.
- XdhA_XdhB_XdhC_xan_cplx_2 -> XdhA_XdhB_XdhC_urate_cplx. XAND_XdhA_XdhB_XdhC_B, no gene assigned.
- XdhA_XdhB_XdhC_urate_cplx -> H+ + NADH + Urate C5H4N4O3 + XdhA_XdhB_XdhC_cplx_inact. XAND_XdhA_XdhB_XdhC_C, no gene assigned.
- Gpt_mono + prpp + xan -> Gpt_xan_cplx. XPPT_Gpt_A, no gene assigned.
- Gpt_xan_cplx -> Gpt_xmp_cplx. XPPT_Gpt_B, no gene assigned.
- Gpt_xmp_cplx -> Diphosphate + xmp + Gpt_mono_inact. XPPT_Gpt_C, no gene assigned.
- Gpt_mono_inact -> Gpt_mono + DM_Gpt_mono_ProtM_min_slack + DM_Gpt_mono_ProtM_max_slack. Gpt_DREC, no gene assigned.
- Gpt_mono + DM_Gpt_mono_ProtM_min_slack + 100000 DM_Gpt_mono_ProtM_max_slack ->. DM_Gpt_mono, no gene assigned.
- Gpt_mono + gua + prpp -> Gpt_prpp_cplx. GUAPRT_Gpt_A, no gene assigned.
- Gpt_prpp_cplx -> Gpt_gmp_cplx. GUAPRT_Gpt_B, no gene assigned.
- Gpt_gmp_cplx -> GMP C10H12N5O8P + Diphosphate + Gpt_mono_inact. GUAPRT_Gpt_C, no gene assigned.
- Gmk_mono + ATP C10H12N5O13P3 + GMP C10H12N5O8P -> Gmk_gmp_cplx. GK1_Gmk_A, no gene assigned.
- Gmk_gmp_cplx -> Gmk_adp_cplx. GK1_Gmk_B, no gene assigned.
- Gmk_adp_cplx -> ADP C10H12N5O10P2 + GDP C10H12N5O11P2 + Gmk_mono_inact. GK1_Gmk_C, no gene assigned.
- Gmk_mono_inact -> Gmk_mono + DM_Gmk_mono_ProtM_min_slack + DM_Gmk_mono_ProtM_max_slack. Gmk_DREC, no gene assigned.
- Gmk_mono + DM_Gmk_mono_ProtM_min_slack + 100000 DM_Gmk_mono_ProtM_max_slack ->. DM_Gmk_mono, no gene assigned.
- Gmk_mono + ATP C10H12N5O13P3 + DGMP C10H12N5O7P -> Gmk_dgmp_cplx. DGK1_Gmk_A, no gene assigned.
- Gmk_dgmp_cplx -> Gmk_dgdp_cplx. DGK1_Gmk_B, no gene assigned.
- Gmk_dgdp_cplx -> ADP C10H12N5O10P2 + DGDP C10H12N5O10P2 + Gmk_mono_inact. DGK1_Gmk_C, no gene assigned.
- Ndk_mono + ATP C10H12N5O13P3 + DGDP C10H12N5O10P2 -> Ndk_dgdp_cplx. NDPK5_Ndk_A, no gene assigned.
- Ndk_dgdp_cplx -> Ndk_dgtp_cplx. NDPK5_Ndk_B, no gene assigned.
- Ndk_dgtp_cplx -> ADP C10H12N5O10P2 + DGTP C10H12N5O13P3 + Ndk_mono_inact. NDPK5_Ndk_C, no gene assigned.
- Ndk_mono_inact -> Ndk_mono + DM_Ndk_mono_ProtM_min_slack + DM_Ndk_mono_ProtM_max_slack. Ndk_DREC, no gene assigned.
- Ndk_mono + DM_Ndk_mono_ProtM_min_slack + 100000 DM_Ndk_mono_ProtM_max_slack ->. DM_Ndk_mono, no gene assigned.
- Ndk_mono + ATP C10H12N5O13P3 + DTDP C10H13N2O11P2 -> Ndk_dtdp_cplx. NDPK4_Ndk_A, no gene assigned.
- Ndk_dtdp_cplx -> Ndk_dttp_cplx. NDPK4_Ndk_B, no gene assigned.
- Ndk_dttp_cplx -> ADP C10H12N5O10P2 + DTTP C10H13N2O14P3 + Ndk_mono_inact. NDPK4_Ndk_C, no gene assigned.
- 0.000223 10-Formyltetrahydrofolate + 0.5137 ala-L + 0.000223 amet + 0.2958 arg-L + 0.2411 asn-L + 0.2411 asp-L + 59.984 ATP C10H12N5O13P3 + 0.000576 CoA + 0.1335 CTP C9H12N3O14P3 + 0.09158 cys-L + 0.000223 FAD + 0.007106 fe2 + 0.007106 fe3 + 0.2632 gln-L + 0.2632 glu-L + 0.6126 gly + 0.2151 GTP C10H12N5O14P3 + 54.462 H2O + 0.09474 his-L + 0.2905 ile-L + 0.4505 leu-L + 0.3432 lys-L + 0.1537 met-L + 0.007895 mg2 + 0.001831 NAD+ + 0.000447 NADP+ + 0.1759 phe-L + 0.2211 pro-L + 0.000223 Pyridoxal 5'-phosphate + 0.2158 ser-L + 0.003948 so4 + 0.000223 thf + 0.2537 thr-L + 0.05684 trp-L + 0.1379 tyr-L + 0.1441 UTP C9H11N2O15P3 + 0.4232 val-L + 0.003158 zn2 + 0.000223 2-Octaprenyl-6-hydroxyphenol + 0.004737 ca2 + 0.004737 cl + 0.003158 Co2+ + 0.003158 cu2 + 0.02617 DATP C10H12N5O12P3 + 0.02702 DCTP C9H12N3O13P3 + 0.02702 DGTP C10H12N5O13P3 + 0.02617 DTTP C10H13N2O14P3 + 0.1776 k + 0.01945 KDO(2)-lipid IV(A) [extracellular space] + 0.000223 5,10-Methylenetetrahydrofolate + 0.003158 mn2 + 0.003158 mobd + 0.01389 Two disacharide linked murein units, pentapeptide crosslinked tetrapeptide (A2pm->D-ala) (middle of chain) [compartment p] + 0.011843 Ammonium + 0.02233 Phosphatidylethanolamine (dihexadecanoyl, n-C16:0) + 0.04148 Phosphatidylethanolamine (dihexadecanoyl, n-C16:0) [compartment p] + 0.02632 Phosphatidylethanolamine (dihexadec-9enoyl, n-C16:1) + 0.04889 Phosphatidylethanolamine (dihexadec-9enoyl, n-C16:1) [compartment p] + 0.000223 Protoheme C34H30FeN4O4 + 0.000223 Riboflavin C17H20N4O6 + 0.000223 sheme + 0.000223 Thiamine diphosphate + 5.5e-05 Undecaprenyl diphosphate -> 59.81 ADP C10H12N5O10P2 + 59.81 H+ + 59.806 Phosphate + 0.7739 Diphosphate. Ec_biomass_iAF1260_core_59p81M, no gene assigned.
- RffH_mono + H+ + DTTP C10H13N2O14P3 + g1p -> RffH_dttp_cplx. G1PTT_RffH_A, no gene assigned.
- RffH_dttp_cplx -> RffH_dtdpglu_cplx. G1PTT_RffH_B, no gene assigned.
- RffH_dtdpglu_cplx -> Diphosphate + dtdpglu + RffH_mono_inact. G1PTT_RffH_C, no gene assigned.
- RffH_mono_inact -> RffH_mono + DM_RffH_mono_ProtM_min_slack + DM_RffH_mono_ProtM_max_slack. RffH_DREC, no gene assigned.
- RffH_mono + DM_RffH_mono_ProtM_min_slack + 100000 DM_RffH_mono_ProtM_max_slack ->. DM_RffH_mono, no gene assigned.
- RfbB_mono + dtdpglu -> RfbB_dtdpglu_cplx. TDPGDH_RfbB_A, no gene assigned.
- RfbB_dtdpglu_cplx -> RfbB_dtdp4d6dg_cplx. TDPGDH_RfbB_B, no gene assigned.
- RfbB_dtdp4d6dg_cplx -> H2O + dtdp4d6dg + RfbB_mono_inact. TDPGDH_RfbB_C, no gene assigned.
- RfbB_mono_inact -> RfbB_mono + DM_RfbB_mono_ProtM_min_slack + DM_RfbB_mono_ProtM_max_slack. RfbB_DREC, no gene assigned.
- RfbB_mono + DM_RfbB_mono_ProtM_min_slack + 100000 DM_RfbB_mono_ProtM_max_slack ->. DM_RfbB_mono, no gene assigned.
- RffA_mono + glu-L + dtdp4d6dg -> RffA_dtdp4d6dg_cplx. TDPAGTA_RffA_A, no gene assigned.
- RffA_dtdp4d6dg_cplx -> RffA_dtdp4addg_cplx. TDPAGTA_RffA_B, no gene assigned.
- RffA_dtdp4addg_cplx -> akg + DTDP-4-amino-4,6-dideoxy-D-galactose + RffA_mono_inact. TDPAGTA_RffA_C, no gene assigned.
- RffA_mono_inact -> RffA_mono + DM_RffA_mono_ProtM_min_slack + DM_RffA_mono_ProtM_max_slack. RffA_DREC, no gene assigned.
- RffA_mono + DM_RffA_mono_ProtM_min_slack + 100000 DM_RffA_mono_ProtM_max_slack ->. DM_RffA_mono, no gene assigned.
- GabT_mono + 4-Aminobutanoate + akg -> GabT_4abut_cplx. ABTA_GabT_A, no gene assigned.
- GabT_4abut_cplx -> GabT_sucsal_cplx. ABTA_GabT_B, no gene assigned.
- GabT_sucsal_cplx -> glu-L + Succinic semialdehyde + GabT_mono_inact. ABTA_GabT_C, no gene assigned.
- GabT_mono_inact -> GabT_mono + DM_GabT_mono_ProtM_min_slack + DM_GabT_mono_ProtM_max_slack. GabT_DREC, no gene assigned.
- GabT_mono + DM_GabT_mono_ProtM_min_slack + 100000 DM_GabT_mono_ProtM_max_slack ->. DM_GabT_mono, no gene assigned.
- RimK_mono + RpsF_mono + 4 ATP C10H12N5O13P3 + 4 glu-L -> rps6_rimK_cplx. RP_S6_FORM1, no gene assigned.
- rps6_rimK_cplx -> RimK_mono_inact + RpsF_mono_glu4 + 4 ADP C10H12N5O10P2 + 4 H+ + 4 Phosphate. RP_S6_FORM2, no gene assigned.
- RimK_mono_inact -> RimK_mono + RimK_mono_Prot_min_slack + RimK_mono_Prot_max_slack. RimK_mono_RECYCL, no gene assigned.
- RimK_mono + RimK_mono_Prot_min_slack + 100000 RimK_mono_Prot_max_slack ->. DM_RimK_mono, no gene assigned.
- 16S_rRNA + Era_dim.GTP + RbfA_mono + RimM_mono + RpsD_mono_spmd + RpsE_mono [ac] + RpsF_mono_glu4 + RpsG_mono + RpsH_mono + RpsI_mono + RpsK_mono [me] + RpsL_mono [me] + RpsM_mono + RpsO_mono + RpsP_mono + RpsQ_mono + RpsR_mono [ac] + RpsS_mono + RpsT_mono + YrdC_mono + 2 H2O -> RI_30. Rib_30_ass1, no gene assigned.
- RI_30 -> Era_dim.GDP + RI_30* + RbfA_mono_inact + RimM_mono_inact + YrdC_mono_inact + 2 H+ + 2 Phosphate. Rib_30_ass2a, no gene assigned.
- Era_dim.GDP + 2 GTP C10H12N5O14P3 -> Era_dim.GTP + 2 GDP C10H12N5O11P2 + DM_Era_dim.GTP_Prot_min_slack + DM_Era_dim.GTP_Prot_max_slack. Era_RECHARGE, no gene assigned.
- Era_dim.GTP + DM_Era_dim.GTP_Prot_min_slack + 100000 DM_Era_dim.GTP_Prot_max_slack ->. DM_Era_dim.GTP, no gene assigned.
- RI_30* + RpsA_mono + RpsB_mono + RpsC_mono_spmd + RpsJ_mono + RpsN_mono + RpsU_mono + Sra_mono + 60 mg2 -> rib_30. Rib_30_ass3, no gene assigned.
- rib_30 + rib_50 -> rib_70. Rib_70_ass, no gene assigned.
- RbfA_mono_inact -> RbfA_mono + RbfA_mono_Prot_min_slack + RbfA_mono_Prot_max_slack. RbfA_mono_RECYCL, no gene assigned.
- RbfA_mono + RbfA_mono_Prot_min_slack + 100000 RbfA_mono_Prot_max_slack ->. DM_RbfA_mono, no gene assigned.
- RimM_mono_inact -> RimM_mono + RimM_mono_Prot_min_slack + RimM_mono_Prot_max_slack. RimM_mono_RECYCL, no gene assigned.
- RimM_mono + RimM_mono_Prot_min_slack + 100000 RimM_mono_Prot_max_slack ->. DM_RimM_mono, no gene assigned.
- YrdC_mono_inact -> YrdC_mono + YrdC_mono_Prot_min_slack + YrdC_mono_Prot_max_slack. YrdC_mono_RECYCL, no gene assigned.
- YrdC_mono + YrdC_mono_Prot_min_slack + 100000 YrdC_mono_Prot_max_slack ->. DM_YrdC_mono, no gene assigned.
- DnaJ_dim + DnaK_mono.ATP + RI_30 -> DnaKJ_RI_30_cplx + Era_dim.GDP + RbfA_mono_inact + RimM_mono_inact + YrdC_mono_inact + 2 H+ + 2 Phosphate. Rib_30_ass2b_1, no gene assigned.
- DnaKJ_RI_30_cplx + GrpE_dim + H2O -> DnaJ_dim_inact + DnaK_GrpE_RI_30_complex + ADP C10H12N5O10P2 + H+ + Phosphate. Rib_30_ass2b_2, no gene assigned.
- 2 DnaJ_mono <-> DnaJ_dim_inact. DnaJ_DIM, no gene assigned.
- DnaJ_dim_inact -> DnaJ_dim + DnaJ_dim_Prot_min_slack + DnaJ_dim_Prot_max_slack. DnaJ_dim_RECYCL, no gene assigned.
- DnaJ_dim + DnaK_mono.ATP + b0642_m_Zn <-> b0642_m_DnaKJ_complex. b0642_fold_KJE_1, no gene assigned.
- GrpE_dim + b0642_m_DnaKJ_complex + H2O -> DnaJ_dim_inact + LeuS_DnaK_GrpE_complex + ADP C10H12N5O10P2 + H+ + Phosphate. b0642_fold_KJE_2, no gene assigned.
- LeuS_DnaK_GrpE_complex + ATP C10H12N5O13P3 -> DnaK_mono.ATP_inact + GrpE_dim_inact + LeuS_mono. b0642_fold_KJE_3, no gene assigned.
- DnaK_mono.ATP_inact -> DnaK_mono.ATP + DnaK_mono.ATP_Prot_min_slack + DnaK_mono.ATP_Prot_max_slack. DnaK_mono.ATP_RECYCL, no gene assigned.
- DnaJ_dim + DnaK_mono.ATP + b1114_m_Mg <-> b1114_m_DnaKJ_complex. b1114_fold_KJE_1, no gene assigned.
- GrpE_dim + b1114_m_DnaKJ_complex + H2O -> DnaJ_dim_inact + Mfd_DnaK_GrpE_complex + ADP C10H12N5O10P2 + H+ + Phosphate. b1114_fold_KJE_2, no gene assigned.
- Mfd_DnaK_GrpE_complex + ATP C10H12N5O13P3 -> DnaK_mono.ATP_inact + GrpE_dim_inact + Mfd_mono. b1114_fold_KJE_3, no gene assigned.
- GrpE_dim_inact -> GrpE_dim + GrpE_dim_Prot_min_slack + GrpE_dim_Prot_max_slack. GrpE_dim_RECYCL, no gene assigned.
- 2 GrpE_mono <-> GrpE_dim. GrpE_DIM, no gene assigned.
- GrpE_dim + b0008_m_DnaKJ_complex + H2O -> DnaJ_dim_inact + TalB_DnaK_GrpE_complex + ADP C10H12N5O10P2 + H+ + Phosphate. b0008_fold_KJE_2, no gene assigned.
- TalB_DnaK_GrpE_complex + ATP C10H12N5O13P3 -> DnaK_mono.ATP_inact + GrpE_dim_inact + TalB_mono. b0008_fold_KJE_3, no gene assigned.
- TalB_mono + g3p + s7p -> TalB_s7p_cplx. TALA_TalB_A, no gene assigned.
- TalB_s7p_cplx -> TalB_e4p_cplx. TALA_TalB_B, no gene assigned.
- TalB_e4p_cplx -> e4p + f6p + TalB_mono_inact. TALA_TalB_C, no gene assigned.
- TalB_mono_inact -> TalB_mono + DM_TalB_mono_ProtM_min_slack + DM_TalB_mono_ProtM_max_slack. TalB_DREC, no gene assigned.
- TalB_mono + DM_TalB_mono_ProtM_min_slack + 100000 DM_TalB_mono_ProtM_max_slack ->. DM_TalB_mono, no gene assigned.
- TalB_mono + e4p + f6p -> TalB_e4p_cplx_R. TALA_TalB_E, no gene assigned.
- TalB_e4p_cplx_R -> TalB_s7p_cplx_R. TALA_TalB_F, no gene assigned.
- TalB_s7p_cplx_R -> g3p + s7p + TalB_mono_inact. TALA_TalB_G, no gene assigned.
- Dxs_mono + H+ + g3p + pyr -> Dxs_g3p_cplx. DXPS_Dxs_A, no gene assigned.
- Dxs_g3p_cplx -> Dxs_dxyl5p_cplx. DXPS_Dxs_B, no gene assigned.
- Dxs_dxyl5p_cplx -> CO2 + 1-deoxy-D-xylulose 5-phosphate + Dxs_mono_inact. DXPS_Dxs_C, no gene assigned.
- Dxs_mono_inact -> Dxs_mono + DM_Dxs_mono_ProtM_min_slack + DM_Dxs_mono_ProtM_max_slack. Dxs_DREC, no gene assigned.
- Dxs_mono + DM_Dxs_mono_ProtM_min_slack + 100000 DM_Dxs_mono_ProtM_max_slack ->. DM_Dxs_mono, no gene assigned.
- Dxr_mono + H+ + NADPH + 1-deoxy-D-xylulose 5-phosphate -> Dxr_dxyl5p_cplx. DXPRIi_Dxr_A, no gene assigned.
- Dxr_dxyl5p_cplx -> Dxr_2me4p_cplx. DXPRIi_Dxr_B, no gene assigned.
- Dxr_2me4p_cplx -> NADP+ + 2-C-methyl-D-erythritol 4-phosphate + Dxr_mono_inact. DXPRIi_Dxr_C, no gene assigned.
- IspD_mono + CTP C9H12N3O14P3 + H+ + 2-C-methyl-D-erythritol 4-phosphate -> IspD_2me4p_cplx. MEPCT_IspD_A, no gene assigned.
- IspD_2me4p_cplx -> IspD_4c2me_cplx. MEPCT_IspD_B, no gene assigned.
- IspD_4c2me_cplx -> Diphosphate + 4c2me + IspD_mono_inact. MEPCT_IspD_C, no gene assigned.
- IspE_mono + ATP C10H12N5O13P3 + 4c2me -> IspE_4c2me_cplx. CDPMEK_IspE_A, no gene assigned.
- IspE_4c2me_cplx -> IspE_2p4c2me_cplx. CDPMEK_IspE_B, no gene assigned.
- IspE_2p4c2me_cplx -> ADP C10H12N5O10P2 + H+ + 2p4c2me + IspE_mono_inact. CDPMEK_IspE_C, no gene assigned.
- IspF_mono + 2p4c2me -> IspF_2p4c2me_cplx. MECDPS_IspF_A, no gene assigned.
- IspF_2p4c2me_cplx -> IspF_2mecdp_cplx. MECDPS_IspF_B, no gene assigned.
- IspF_2mecdp_cplx -> CMP C9H12N3O8P + 2-C-methyl-D-erythritol 2,4-cyclodiphosphate + IspF_mono_inact. MECDPS_IspF_C, no gene assigned.
- IspG_mono + NADH + 2-C-methyl-D-erythritol 2,4-cyclodiphosphate -> IspG_2mecdp_cplx. MECDPDH2_IspG_A, no gene assigned.
- IspG_2mecdp_cplx -> IspG_h2mb4p_cplx. MECDPDH2_IspG_B, no gene assigned.
- IspG_h2mb4p_cplx -> H2O + NAD+ + h2mb4p + IspG_mono_inact. MECDPDH2_IspG_C, no gene assigned.
- IspG_mono_inact -> IspG_mono + DM_IspG_mono_ProtM_min_slack + DM_IspG_mono_ProtM_max_slack. IspG_DREC, no gene assigned.
- IspG_mono + DM_IspG_mono_ProtM_min_slack + 100000 DM_IspG_mono_ProtM_max_slack ->. DM_IspG_mono, no gene assigned.
- IspH_mono + H+ + NADH + h2mb4p -> IspH_h2mb4p_cplx. DMPPS_IspH_A, no gene assigned.
- IspH_h2mb4p_cplx -> IspH_dmpp_cplx. DMPPS_IspH_B, no gene assigned.
- IspH_dmpp_cplx -> dmpp + H2O + NAD+ + IspH_mono_inact. DMPPS_IspH_C, no gene assigned.
- IspH_mono_inact -> IspH_mono + DM_IspH_mono_ProtM_min_slack + DM_IspH_mono_ProtM_max_slack. IspH_DREC, no gene assigned.
- IspH_mono + DM_IspH_mono_ProtM_min_slack + 100000 DM_IspH_mono_ProtM_max_slack ->. DM_IspH_mono, no gene assigned.
- IspH_mono + H+ + NADH + h2mb4p -> IspH_h2mb4p_cplx_2. IPDPS_IspH_A, no gene assigned.
- IspH_h2mb4p_cplx_2 -> IspH_ipdp_cplx. IPDPS_IspH_B, no gene assigned.
- IspH_ipdp_cplx -> H2O + NAD+ + ipdp + IspH_mono_inact. IPDPS_IspH_C, no gene assigned.
- IspA_mono + dmpp + ipdp -> IspA_ipdp_cplx. DMATT_IspA_A, no gene assigned.
- IspA_ipdp_cplx -> IspA_grdp_cplx. DMATT_IspA_B, no gene assigned.
- IspA_grdp_cplx -> Diphosphate + grdp + IspA_mono_inact. DMATT_IspA_C, no gene assigned.
- IspA_mono_inact -> IspA_mono + DM_IspA_mono_ProtM_min_slack + DM_IspA_mono_ProtM_max_slack. IspA_DREC, no gene assigned.
- IspA_mono + DM_IspA_mono_ProtM_min_slack + 100000 DM_IspA_mono_ProtM_max_slack ->. DM_IspA_mono, no gene assigned.
- IspA_mono + grdp + ipdp -> IspA_grdp_cplx_2. GRTT_IspA_A, no gene assigned.
- IspA_grdp_cplx_2 -> IspA_frdp_cplx. GRTT_IspA_B, no gene assigned.
- IspA_frdp_cplx -> Diphosphate + frdp + IspA_mono_inact. GRTT_IspA_C, no gene assigned.
- CyoE_mono + H2O + frdp + Protoheme C34H30FeN4O4 -> CyoE_frdp_cplx. HEMEOS_CyoE_A, no gene assigned.
- CyoE_frdp_cplx -> CyoE_hemeO_cplx. HEMEOS_CyoE_B, no gene assigned.
- CyoE_hemeO_cplx -> Diphosphate + Heme O C49H56FeN4O5 + CyoE_mono_inact. HEMEOS_CyoE_C, no gene assigned.
- CyoE_mono_inact -> CyoE_mono + DM_CyoE_mono_ProtM_min_slack + DM_CyoE_mono_ProtM_max_slack. CyoE_DREC, no gene assigned.
- CyoE_mono + DM_CyoE_mono_ProtM_min_slack + 100000 DM_CyoE_mono_ProtM_max_slack ->. DM_CyoE_mono, no gene assigned.
- IspB_mono + frdp + 5 ipdp -> IspB_frdp_cplx. OCTDPS_IspB_A, no gene assigned.
- IspB_frdp_cplx -> IspB_octdp_cplx. OCTDPS_IspB_B, no gene assigned.
- IspB_octdp_cplx -> 5 Diphosphate + All-trans-Octaprenyl diphosphate + IspB_mono_inact. OCTDPS_IspB_C, no gene assigned.
- IspB_mono_inact -> IspB_mono + DM_IspB_mono_ProtM_min_slack + DM_IspB_mono_ProtM_max_slack. IspB_DREC, no gene assigned.
- IspB_mono + DM_IspB_mono_ProtM_min_slack + 100000 DM_IspB_mono_ProtM_max_slack ->. DM_IspB_mono, no gene assigned.
- MenA_mono + H+ + dhna + All-trans-Octaprenyl diphosphate -> MenA_dhna_cplx. DHNAOT4_MenA_A, no gene assigned.
- MenA_dhna_cplx -> MenA_2dmmql8_cplx. DHNAOT4_MenA_B, no gene assigned.
- MenA_2dmmql8_cplx -> Diphosphate + 2-Demethylmenaquinol 8 + CO2 + MenA_mono_inact. DHNAOT4_MenA_C, no gene assigned.
- UbiE_mono + amet + 2-Demethylmenaquinol 8 -> UbiE_2dmmql8_cplx. AMMQLT8_UbiE_A, no gene assigned.
- UbiE_2dmmql8_cplx -> UbiE_mql8_cplx. AMMQLT8_UbiE_B, no gene assigned.
- UbiE_mql8_cplx -> S-Adenosyl-L-homocysteine + H+ + mql8 + UbiE_mono_inact. AMMQLT8_UbiE_C, no gene assigned.
- UbiE_mono_inact -> UbiE_mono + DM_UbiE_mono_ProtM_min_slack + DM_UbiE_mono_ProtM_max_slack. UbiE_DREC, no gene assigned.
- UbiE_mono + DM_UbiE_mono_ProtM_min_slack + 100000 DM_UbiE_mono_ProtM_max_slack ->. DM_UbiE_mono, no gene assigned.
- UbiE_mono + amet + 2-Octaprenyl-6-methoxy-1,4-benzoquinol -> UbiE_2ombzl_cplx. OMBZLM_UbiE_A, no gene assigned.
- UbiE_2ombzl_cplx -> UbiE_2ommbl_cplx. OMBZLM_UbiE_B, no gene assigned.
- UbiE_2ommbl_cplx -> S-Adenosyl-L-homocysteine + H+ + 2-Octaprenyl-3-methyl-6-methoxy- 1,4-benzoquinol + UbiE_mono_inact. OMBZLM_UbiE_C, no gene assigned.
- UbiF_mono + 2-Octaprenyl-3-methyl-6-methoxy- 1,4-benzoquinol + 0.5 O2 -> UbiF_2ommbl_cplx. OMMBLHX_UbiF_A, no gene assigned.
- UbiF_2ommbl_cplx -> UbiF_2omhmbl_cplx. OMMBLHX_UbiF_B, no gene assigned.
- UbiF_2omhmbl_cplx -> 2-Octaprenyl-3-methyl-5-hydroxy-6-methoxy-1,4-benzoquinol + UbiF_mono_inact. OMMBLHX_UbiF_C, no gene assigned.
- UbiG_mono + amet + 2-Octaprenyl-3-methyl-5-hydroxy-6-methoxy-1,4-benzoquinol -> UbiG_2omhmbl_cplx. DMQMT_UbiG_A, no gene assigned.
- UbiG_2omhmbl_cplx -> UbiG_q8h2_cplx. DMQMT_UbiG_B, no gene assigned.
- UbiG_q8h2_cplx -> S-Adenosyl-L-homocysteine + H+ + q8h2 + UbiG_mono_inact. DMQMT_UbiG_C, no gene assigned.
- UbiG_mono_inact -> UbiG_mono + DM_UbiG_mono_ProtM_min_slack + DM_UbiG_mono_ProtM_max_slack. UbiG_DREC, no gene assigned.
- UbiG_mono + DM_UbiG_mono_ProtM_min_slack + 100000 DM_UbiG_mono_ProtM_max_slack ->. DM_UbiG_mono, no gene assigned.
- UbiG_mono + amet + 2-Octaprenyl-6-hydroxyphenol -> UbiG_2ohph_cplx. OHPHM_UbiG_A, no gene assigned.
- UbiG_2ohph_cplx -> UbiG_2omph_cplx. OHPHM_UbiG_B, no gene assigned.
- UbiG_2omph_cplx -> S-Adenosyl-L-homocysteine + H+ + 2-Octaprenyl-6-methoxyphenol + UbiG_mono_inact. OHPHM_UbiG_C, no gene assigned.
- UbiH_mono + 2-Octaprenyl-6-methoxyphenol + 0.5 O2 -> UbiH_2omph_cplx. OMPHHX_UbiH_A, no gene assigned.
- UbiH_2omph_cplx -> UbiH_2ombzl_cplx. OMPHHX_UbiH_B, no gene assigned.
- UbiH_2ombzl_cplx -> 2-Octaprenyl-6-methoxy-1,4-benzoquinol + UbiH_mono_inact. OMPHHX_UbiH_C, no gene assigned.
- UbiH_mono_inact -> UbiH_mono + DM_UbiH_mono_ProtM_min_slack + DM_UbiH_mono_ProtM_max_slack. UbiH_DREC, no gene assigned.
- UbiH_mono + DM_UbiH_mono_ProtM_min_slack + 100000 DM_UbiH_mono_ProtM_max_slack ->. DM_UbiH_mono, no gene assigned.
- 2 H+ + 0.5 O2 + q8h2 + AppC_AppB_cplx -> AppC_AppB_q8h2_cplx. CYTBDpp_AppC_AppB_A, no gene assigned.
- AppC_AppB_q8h2_cplx -> AppC_AppB_q8_cplx. CYTBDpp_AppC_AppB_B, no gene assigned.
- 4 H+ + 0.5 O2 + q8h2 + CyoD_CyoC_CyoB_CyoA_cplx -> CyoD_CyoC_CyoB_CyoA_q8h2_cplx. CYTBO3_4pp_CyoD_CyoC_CyoB_CyoA_A, no gene assigned.
- CyoD_CyoC_CyoB_CyoA_q8h2_cplx -> CyoD_CyoC_CyoB_CyoA_q8_cplx. CYTBO3_4pp_CyoD_CyoC_CyoB_CyoA_B, no gene assigned.
- 2 H+ + no3 + q8h2 + NarV_NarW_NarY_NarZ_cplx -> NarV_NarW_NarY_NarZ_no3_cplx. NO3R1pp_NarV_NarW_NarY_NarZ[p]_A, no gene assigned.
- NarV_NarW_NarY_NarZ_no3_cplx -> NarV_NarW_NarY_NarZ_no2_cplx. NO3R1pp_NarV_NarW_NarY_NarZ[p]_B, no gene assigned.
- YgiN_mono + 2 O2 + q8h2 -> YgiN_q8h2_cplx. QMO2_YgiN_A, no gene assigned.
- YgiN_q8h2_cplx -> YgiN_o2s_cplx. QMO2_YgiN_B, no gene assigned.
- YgiN_o2s_cplx -> 2 H+ + 2 Superoxide anion + q8 + YgiN_mono_inact. QMO2_YgiN_C, no gene assigned.
- YgiN_mono_inact -> YgiN_mono + DM_YgiN_mono_ProtM_min_slack + DM_YgiN_mono_ProtM_max_slack. YgiN_DREC, no gene assigned.
- YgiN_mono + DM_YgiN_mono_ProtM_min_slack + 100000 DM_YgiN_mono_ProtM_max_slack ->. DM_YgiN_mono, no gene assigned.
- YgiN_mono + mql8 + 2 O2 -> YgiN_mql8_cplx. QMO3_YgiN_A, no gene assigned.
- YgiN_mql8_cplx -> YgiN_o2s_cplx_2. QMO3_YgiN_B, no gene assigned.
- YgiN_o2s_cplx_2 -> 2 H+ + mqn8 + 2 Superoxide anion + YgiN_mono_inact. QMO3_YgiN_C, no gene assigned.
- NadB_mono + asp-L + mqn8 -> NadB_mqn8_cplx. ASPO4_NadB_A, no gene assigned.
- NadB_mqn8_cplx -> NadB_iasp_cplx_2. ASPO4_NadB_B, no gene assigned.
- NadB_iasp_cplx_2 -> H+ + iasp + mql8 + NadB_mono_inact. ASPO4_NadB_C, no gene assigned.
- NadB_mono_inact -> NadB_mono + DM_NadB_mono_ProtM_min_slack + DM_NadB_mono_ProtM_max_slack. NadB_DREC, no gene assigned.
- NadB_mono + DM_NadB_mono_ProtM_min_slack + 100000 DM_NadB_mono_ProtM_max_slack ->. DM_NadB_mono, no gene assigned.
- NadB_mono + asp-L + q8 -> NadB_q8_cplx. ASPO3_NadB_A, no gene assigned.
- NadB_q8_cplx -> NadB_iasp_cplx. ASPO3_NadB_B, no gene assigned.
- NadB_iasp_cplx -> H+ + iasp + q8h2 + NadB_mono_inact. ASPO3_NadB_C, no gene assigned.
- NadA_mono + dhap + iasp -> NadA_iasp_cplx. QULNS_NadA_A, no gene assigned.
- NadA_iasp_cplx -> NadA_quln_cplx. QULNS_NadA_B, no gene assigned.
- NadA_quln_cplx -> 2 H2O + Phosphate + quln + NadA_mono_inact. QULNS_NadA_C, no gene assigned.
- NadA_mono_inact -> NadA_mono + DM_NadA_mono_ProtM_min_slack + DM_NadA_mono_ProtM_max_slack. NadA_DREC, no gene assigned.
- NadA_mono + DM_NadA_mono_ProtM_min_slack + 100000 DM_NadA_mono_ProtM_max_slack ->. DM_NadA_mono, no gene assigned.
- NadC_mono + 2 H+ + prpp + quln -> NadC_quln_cplx. NNDPR_NadC_A, no gene assigned.
- NadC_quln_cplx -> NadC_nicrnt_cplx. NNDPR_NadC_B, no gene assigned.
- NadC_nicrnt_cplx -> Diphosphate + CO2 + Nicotinate D-ribonucleotide + NadC_mono_inact. NNDPR_NadC_C, no gene assigned.
- NadC_mono_inact -> NadC_mono + DM_NadC_mono_ProtM_min_slack + DM_NadC_mono_ProtM_max_slack. NadC_DREC, no gene assigned.
- NadC_mono + DM_NadC_mono_ProtM_min_slack + 100000 DM_NadC_mono_ProtM_max_slack ->. DM_NadC_mono, no gene assigned.
- NadD_mono + ATP C10H12N5O13P3 + H+ + Nicotinate D-ribonucleotide -> NadD_nicrnt_cplx. NNATr_NadD_A, no gene assigned.
- NadD_nicrnt_cplx -> NadD_dnad_cplx. NNATr_NadD_B, no gene assigned.
- NadD_dnad_cplx -> Diphosphate + dnad + NadD_mono_inact. NNATr_NadD_C, no gene assigned.
- NadD_mono_inact -> NadD_mono + DM_NadD_mono_ProtM_min_slack + DM_NadD_mono_ProtM_max_slack. NadD_DREC, no gene assigned.
- NadD_mono + DM_NadD_mono_ProtM_min_slack + 100000 DM_NadD_mono_ProtM_max_slack ->. DM_NadD_mono, no gene assigned.
- NadD_mono + ATP C10H12N5O13P3 + H+ + NMN C11H14N2O8P -> NadD_nmn_cplx. NMNAT_NadD_A, no gene assigned.
- NadD_nmn_cplx -> NadD_nad_cplx. NMNAT_NadD_B, no gene assigned.
- NadD_nad_cplx -> NAD+ + Diphosphate + NadD_mono_inact. NMNAT_NadD_C, no gene assigned.
- NadD_mono + Diphosphate + dnad -> NadD_dnad_cplx_R. NNATr_NadD_E, no gene assigned.
- NadD_dnad_cplx_R -> NadD_nicrnt_cplx_R. NNATr_NadD_F, no gene assigned.
- NadD_nicrnt_cplx_R -> ATP C10H12N5O13P3 + H+ + Nicotinate D-ribonucleotide + NadD_mono_inact. NNATr_NadD_G, no gene assigned.
- CobT_mono + 5,6-Dimethylbenzimidazole + Nicotinate D-ribonucleotide -> CobT_dmbzid_cplx. NNDMBRT_CobT_A, no gene assigned.
- CobT_dmbzid_cplx -> CobT_5prdmbz_cplx. NNDMBRT_CobT_B, no gene assigned.
- CobT_5prdmbz_cplx -> H+ + N1-(5-Phospho-alpha-D-ribosyl)-5,6-dimethylbenzimidazole + nac + CobT_mono_inact. NNDMBRT_CobT_C, no gene assigned.
- CobC_mono + H2O + N1-(5-Phospho-alpha-D-ribosyl)-5,6-dimethylbenzimidazole -> CobC_5prdmbz_cplx. RZ5PP_CobC_A, no gene assigned.
- CobC_5prdmbz_cplx -> CobC_rdmbzi_cplx. RZ5PP_CobC_B, no gene assigned.
- CobC_rdmbzi_cplx -> Phosphate + N1-(alpha-D-ribosyl)-5,6-dimethylbenzimidazole + CobC_mono_inact. RZ5PP_CobC_C, no gene assigned.
- CobC_mono_inact -> CobC_mono + DM_CobC_mono_ProtM_min_slack + DM_CobC_mono_ProtM_max_slack. CobC_DREC, no gene assigned.
- CobC_mono + DM_CobC_mono_ProtM_min_slack + 100000 DM_CobC_mono_ProtM_max_slack ->. DM_CobC_mono, no gene assigned.
- CobS_mono + Adenosine-GDP-cobinamide + N1-(alpha-D-ribosyl)-5,6-dimethylbenzimidazole -> CobS_agdpcbi_cplx. ADOCBLS_CobS_A, no gene assigned.
- CobS_agdpcbi_cplx -> CobS_adocbl_cplx. ADOCBLS_CobS_B, no gene assigned.
- CobS_adocbl_cplx -> Adenosylcobalamin + GMP C10H12N5O8P + H+ + CobS_mono_inact. ADOCBLS_CobS_C, no gene assigned.
- CobS_mono_inact -> CobS_mono + DM_CobS_mono_ProtM_min_slack + DM_CobS_mono_ProtM_max_slack. CobS_DREC, no gene assigned.
- CobS_mono + DM_CobS_mono_ProtM_min_slack + 100000 DM_CobS_mono_ProtM_max_slack ->. DM_CobS_mono, no gene assigned.
- EoR_tRNA_pos34_Q + QueA_mono + Tgt_hexa + Adenosylcobalamin + amet + b0206_tRNA_3 + H+ + NADH + pre_Q1 <-> b0206_tRNA_3_Tgt_hexa-QueA_mono-EoR_tRNA_pos34_Q_cplx. b0206_tRNA_34_MODIF_1, no gene assigned.
- b0206_tRNA_3_Tgt_hexa-QueA_mono-EoR_tRNA_pos34_Q_cplx -> EoR_tRNA_pos34_Q_inact + QueA_mono_inact + Tgt_hexa_inact + ade + Adenosylcobalamin + b0206_tRNA_4 + gua + 2 H+ + H2O + met-L + NAD+. b0206_tRNA_34_MODIF_2, no gene assigned.
- EoR_tRNA_pos34_Q_inact -> EoR_tRNA_pos34_Q + EoR_tRNA_pos34_Q_Prot_min_slack + EoR_tRNA_pos34_Q_Prot_max_slack. EoR_tRNA_pos34_Q_RECYCL, no gene assigned.
- EoR_tRNA_pos34_Q + QueA_mono + Tgt_hexa + Adenosylcobalamin + amet + b0216_tRNA_3 + H+ + NADH + pre_Q1 <-> b0216_tRNA_3_Tgt_hexa-QueA_mono-EoR_tRNA_pos34_Q_cplx. b0216_tRNA_34_MODIF_1, no gene assigned.
- b0216_tRNA_3_Tgt_hexa-QueA_mono-EoR_tRNA_pos34_Q_cplx -> EoR_tRNA_pos34_Q_inact + QueA_mono_inact + Tgt_hexa_inact + ade + Adenosylcobalamin + b0216_tRNA_4 + gua + 2 H+ + H2O + met-L + NAD+. b0216_tRNA_34_MODIF_2, no gene assigned.
- QueA_mono_inact -> QueA_mono + QueA_mono_Prot_min_slack + QueA_mono_Prot_max_slack. QueA_mono_RECYCL, no gene assigned.
- EoR_tRNA_pos34_Q + QueA_mono + Tgt_hexa + Adenosylcobalamin + amet + b1230_tRNA_1 + H+ + NADH + pre_Q1 <-> b1230_tRNA_1_Tgt_hexa-QueA_mono-EoR_tRNA_pos34_Q_cplx. b1230_tRNA_34_MODIF_1, no gene assigned.
- b1230_tRNA_1_Tgt_hexa-QueA_mono-EoR_tRNA_pos34_Q_cplx -> EoR_tRNA_pos34_Q_inact + QueA_mono_inact + Tgt_hexa_inact + ade + Adenosylcobalamin + b1230_tRNA_2 + gua + 2 H+ + H2O + met-L + NAD+. b1230_tRNA_34_MODIF_2, no gene assigned.
- Tgt_hexa_inact -> Tgt_hexa + Tgt_hexa_Prot_min_slack + Tgt_hexa_Prot_max_slack. Tgt_hexa_RECYCL, no gene assigned.
- 2 Tgt_trim <-> Tgt_hexa. Tgt_trim_DIM, no gene assigned.
- EoR_tRNA_pos34_Q + QueA_mono + Tgt_hexa + Adenosylcobalamin + amet + b1231_tRNA_1 + H+ + NADH + pre_Q1 <-> b1231_tRNA_1_Tgt_hexa-QueA_mono-EoR_tRNA_pos34_Q_cplx. b1231_tRNA_34_MODIF_1, no gene assigned.
- b1231_tRNA_1_Tgt_hexa-QueA_mono-EoR_tRNA_pos34_Q_cplx -> EoR_tRNA_pos34_Q_inact + QueA_mono_inact + Tgt_hexa_inact + ade + Adenosylcobalamin + b1231_tRNA_2 + gua + 2 H+ + H2O + met-L + NAD+. b1231_tRNA_34_MODIF_2, no gene assigned.
- Apt_mono + ade + prpp -> Apt_prpp_cplx. ADPT_Apt_A, no gene assigned.
- Apt_prpp_cplx -> Apt_amp_cplx. ADPT_Apt_B, no gene assigned.
- Apt_amp_cplx -> AMP C10H12N5O7P + Diphosphate + Apt_mono_inact. ADPT_Apt_C, no gene assigned.
- Apt_mono_inact -> Apt_mono + DM_Apt_mono_ProtM_min_slack + DM_Apt_mono_ProtM_max_slack. Apt_DREC, no gene assigned.
- Apt_mono + DM_Apt_mono_ProtM_min_slack + 100000 DM_Apt_mono_ProtM_max_slack ->. DM_Apt_mono, no gene assigned.
- DeoD_mono + ade + r1p -> DeoD_r1p_cplx_R. PUNP1_DeoD_E, no gene assigned.
- DeoD_r1p_cplx_R -> DeoD_adn_cplx_R. PUNP1_DeoD_F, no gene assigned.
- DeoD_adn_cplx_R -> Phosphate + adn + DeoD_mono_inact. PUNP1_DeoD_G, no gene assigned.
- DeoD_mono_inact -> DeoD_mono + DM_DeoD_mono_ProtM_min_slack + DM_DeoD_mono_ProtM_max_slack. DeoD_DREC, no gene assigned.
- DeoD_mono + DM_DeoD_mono_ProtM_min_slack + 100000 DM_DeoD_mono_ProtM_max_slack ->. DM_DeoD_mono, no gene assigned.
- DeoD_mono + Phosphate + adn -> DeoD_adn_cplx. PUNP1_DeoD_A, no gene assigned.
- DeoD_adn_cplx -> DeoD_r1p_cplx. PUNP1_DeoD_B, no gene assigned.
- DeoD_r1p_cplx -> ade + r1p + DeoD_mono_inact. PUNP1_DeoD_C, no gene assigned.
- DeoD_mono + ade + 2-Deoxy-D-ribose 1-phosphate -> DeoD_2dr1p_cplx_R_2. PUNP2_DeoD_E, no gene assigned.
- DeoD_2dr1p_cplx_R_2 -> DeoD_dad-2_cplx_R. PUNP2_DeoD_F, no gene assigned.
- DeoD_dad-2_cplx_R -> Phosphate + dad-2 + DeoD_mono_inact. PUNP2_DeoD_G, no gene assigned.
- Add_mono + H+ + H2O + dad-2 -> Add_dad-2_cplx. DADA_Add_A, no gene assigned.
- Add_dad-2_cplx -> Add_din_cplx. DADA_Add_B, no gene assigned.
- Add_din_cplx -> din + Ammonium + Add_mono_inact. DADA_Add_C, no gene assigned.
- Add_mono_inact -> Add_mono + DM_Add_mono_ProtM_min_slack + DM_Add_mono_ProtM_max_slack. Add_DREC, no gene assigned.
- Add_mono + H+ + H2O + adn -> Add_adn_cplx. ADA_Add_A, no gene assigned.
- Add_adn_cplx -> Add_ins_cplx. ADA_Add_B, no gene assigned.
- Add_ins_cplx -> ins + Ammonium + Add_mono_inact. ADA_Add_C, no gene assigned.
- RihC_mono + H2O + ins -> RihC_ins_cplx. INSH_RihC_A, no gene assigned.
- RihC_ins_cplx -> RihC_hxan_cplx. INSH_RihC_B, no gene assigned.
- RihC_hxan_cplx -> hxan + rib-D + RihC_mono_inact. INSH_RihC_C, no gene assigned.
- RihC_mono_inact -> RihC_mono + DM_RihC_mono_ProtM_min_slack + DM_RihC_mono_ProtM_max_slack. RihC_DREC, no gene assigned.
- RihC_mono + DM_RihC_mono_ProtM_min_slack + 100000 DM_RihC_mono_ProtM_max_slack ->. DM_RihC_mono, no gene assigned.
- RihC_mono + H2O + adn -> RihC_adn_cplx. ADNUC_RihC_A, no gene assigned.
- RihC_adn_cplx -> RihC_rib-D_cplx. ADNUC_RihC_B, no gene assigned.
- RihC_rib-D_cplx -> ade + rib-D + RihC_mono_inact. ADNUC_RihC_C, no gene assigned.
- RbsK_mono + ATP C10H12N5O13P3 + rib-D -> RbsK_rib-D_cplx. RBK_RbsK_A, no gene assigned.
- RbsK_rib-D_cplx -> RbsK_r5p_cplx. RBK_RbsK_B, no gene assigned.
- RbsK_r5p_cplx -> ADP C10H12N5O10P2 + H+ + r5p + RbsK_mono_inact. RBK_RbsK_C, no gene assigned.
- RbsK_mono_inact -> RbsK_mono + DM_RbsK_mono_ProtM_min_slack + DM_RbsK_mono_ProtM_max_slack. RbsK_DREC, no gene assigned.
- RbsK_mono + DM_RbsK_mono_ProtM_min_slack + 100000 DM_RbsK_mono_ProtM_max_slack ->. DM_RbsK_mono, no gene assigned.
- PrsA_mono + ATP C10H12N5O13P3 + r5p -> PrsA_r5p_cplx. PRPPS_PrsA_A, no gene assigned.
- PrsA_r5p_cplx -> PrsA_prpp_cplx. PRPPS_PrsA_B, no gene assigned.
- PrsA_prpp_cplx -> AMP C10H12N5O7P + H+ + prpp + PrsA_mono_inact. PRPPS_PrsA_C, no gene assigned.
- PrsA_mono_inact -> PrsA_mono + DM_PrsA_mono_ProtM_min_slack + DM_PrsA_mono_ProtM_max_slack. PrsA_DREC, no gene assigned.
- PrsA_mono + DM_PrsA_mono_ProtM_min_slack + 100000 DM_PrsA_mono_ProtM_max_slack ->. DM_PrsA_mono, no gene assigned.
- PrsA_mono + AMP C10H12N5O7P + H+ + prpp -> PrsA_prpp_cplx_R. PRPPS_PrsA_E, no gene assigned.
- PrsA_prpp_cplx_R -> PrsA_r5p_cplx_R. PRPPS_PrsA_F, no gene assigned.
- PrsA_r5p_cplx_R -> ATP C10H12N5O13P3 + r5p + PrsA_mono_inact. PRPPS_PrsA_G, no gene assigned.
- YbiV_mono + H2O + r5p -> YbiV_r5p_cplx. R5PP_YbiV_A, no gene assigned.
- YbiV_r5p_cplx -> YbiV_rib-D_cplx. R5PP_YbiV_B, no gene assigned.
- YbiV_rib-D_cplx -> Phosphate + rib-D + YbiV_mono_inact. R5PP_YbiV_C, no gene assigned.
- YbiV_mono_inact -> YbiV_mono + DM_YbiV_mono_ProtM_min_slack + DM_YbiV_mono_ProtM_max_slack. YbiV_DREC, no gene assigned.
- YbiV_mono + DM_YbiV_mono_ProtM_min_slack + 100000 DM_YbiV_mono_ProtM_max_slack ->. DM_YbiV_mono, no gene assigned.
- YbiV_mono + H2O + f6p -> YbiV_f6p_cplx. F6PP_YbiV_A, no gene assigned.
- YbiV_f6p_cplx -> YbiV_fru_cplx. F6PP_YbiV_B, no gene assigned.
- YbiV_fru_cplx -> Phosphate + fru + YbiV_mono_inact. F6PP_YbiV_C, no gene assigned.
- Mak_mono + ATP C10H12N5O13P3 + fru -> Mak_fru_cplx. HEX7_Mak_A, no gene assigned.
- Mak_fru_cplx -> Mak_f6p_cplx. HEX7_Mak_B, no gene assigned.
- Mak_f6p_cplx -> ADP C10H12N5O10P2 + H+ + f6p + Mak_mono_inact. HEX7_Mak_C, no gene assigned.
- Mak_mono_inact -> Mak_mono + DM_Mak_mono_ProtM_min_slack + DM_Mak_mono_ProtM_max_slack. Mak_DREC, no gene assigned.
- Mak_mono + DM_Mak_mono_ProtM_min_slack + 100000 DM_Mak_mono_ProtM_max_slack ->. DM_Mak_mono, no gene assigned.
- FsaA_mono + f6p -> FsaA_f6p_cplx. F6PA_FsaA_A, no gene assigned.
- FsaA_f6p_cplx -> FsaA_dha_cplx. F6PA_FsaA_B, no gene assigned.
- FsaA_dha_cplx -> dha + g3p + FsaA_mono_inact. F6PA_FsaA_C, no gene assigned.
- FsaA_mono_inact -> FsaA_mono + DM_FsaA_mono_ProtM_min_slack + DM_FsaA_mono_ProtM_max_slack. FsaA_DREC, no gene assigned.
- FsaA_mono + DM_FsaA_mono_ProtM_min_slack + 100000 DM_FsaA_mono_ProtM_max_slack ->. DM_FsaA_mono, no gene assigned.
- FsaA_mono + dha + g3p -> FsaA_dha_cplx_R. F6PA_FsaA_E, no gene assigned.
- FsaA_dha_cplx_R -> FsaA_f6p_cplx_R. F6PA_FsaA_F, no gene assigned.
- FsaA_f6p_cplx_R -> f6p + FsaA_mono_inact. F6PA_FsaA_G, no gene assigned.
- GlmS_mono + gln-L + f6p -> GlmS_f6p_cplx. GF6PTA_GlmS_A, no gene assigned.
- GlmS_f6p_cplx -> GlmS_gam6p_cplx. GF6PTA_GlmS_B, no gene assigned.
- GlmS_gam6p_cplx -> glu-L + D-Glucosamine 6-phosphate + GlmS_mono_inact. GF6PTA_GlmS_C, no gene assigned.
- GlmS_mono_inact -> GlmS_mono + DM_GlmS_mono_ProtM_min_slack + DM_GlmS_mono_ProtM_max_slack. GlmS_DREC, no gene assigned.
- GlmS_mono + DM_GlmS_mono_ProtM_min_slack + 100000 DM_GlmS_mono_ProtM_max_slack ->. DM_GlmS_mono, no gene assigned.
- NagB_mono + H2O + D-Glucosamine 6-phosphate -> NagB_gam6p_cplx. G6PDA_NagB_A, no gene assigned.
- NagB_gam6p_cplx -> NagB_f6p_cplx. G6PDA_NagB_B, no gene assigned.
- NagB_f6p_cplx -> f6p + Ammonium + NagB_mono_inact. G6PDA_NagB_C, no gene assigned.
- NagB_mono_inact -> NagB_mono + DM_NagB_mono_ProtM_min_slack + DM_NagB_mono_ProtM_max_slack. NagB_DREC, no gene assigned.
- NagB_mono + DM_NagB_mono_ProtM_min_slack + 100000 DM_NagB_mono_ProtM_max_slack ->. DM_NagB_mono, no gene assigned.
- PfkA_mono + ATP C10H12N5O13P3 + f6p -> PfkA_f6p_cplx. PFK_PfkA_A, no gene assigned.
- PfkA_f6p_cplx -> PfkA_fdp_cplx. PFK_PfkA_B, no gene assigned.
- PfkA_fdp_cplx -> ADP C10H12N5O10P2 + H+ + fdp + PfkA_mono_inact. PFK_PfkA_C, no gene assigned.
- PfkA_mono_inact -> PfkA_mono + DM_PfkA_mono_ProtM_min_slack + DM_PfkA_mono_ProtM_max_slack. PfkA_DREC, no gene assigned.
- PfkA_mono + DM_PfkA_mono_ProtM_min_slack + 100000 DM_PfkA_mono_ProtM_max_slack ->. DM_PfkA_mono, no gene assigned.
- PfkA_mono + ATP C10H12N5O13P3 + tag6p-D -> PfkA_tag6p-D_cplx. PFK_2_PfkA_A, no gene assigned.
- PfkA_tag6p-D_cplx -> PfkA_tagdp-D_cplx. PFK_2_PfkA_B, no gene assigned.
- PfkA_tagdp-D_cplx -> ADP C10H12N5O10P2 + H+ + tagdp-D + PfkA_mono_inact. PFK_2_PfkA_C, no gene assigned.
- tagdp-D + KbaZ_KbaY_cplx -> KbaZ_KbaY_tagdp-D_cplx. TGBPA_KbaZ_KbaY[p]_A, no gene assigned.
- KbaZ_KbaY_tagdp-D_cplx -> KbaZ_KbaY_dhap_cplx. TGBPA_KbaZ_KbaY[p]_B, no gene assigned.
- KbaZ_KbaY_dhap_cplx -> dhap + g3p + KbaZ_KbaY_cplx_inact. TGBPA_KbaZ_KbaY[p]_C, no gene assigned.
- KbaZ_KbaY_cplx_inact -> KbaZ_KbaY_cplx + DM_KbaZ_KbaY_cplx_ProtM_min_slack + DM_KbaZ_KbaY_cplx_ProtM_max_slack. KbaZ_KbaY[p]_DREC, no gene assigned.
- KbaZ_KbaY_cplx + DM_KbaZ_KbaY_cplx_ProtM_min_slack + 100000 DM_KbaZ_KbaY_cplx_ProtM_max_slack ->. DM_KbaZ_KbaY_cplx, no gene assigned.
- dhap + g3p + KbaZ_KbaY_cplx -> KbaZ_KbaY_dhap_cplx_R. TGBPA_KbaZ_KbaY[p]_E, no gene assigned.
- KbaZ_KbaY_dhap_cplx_R -> KbaZ_KbaY_tagdp-D_cplx_R. TGBPA_KbaZ_KbaY[p]_F, no gene assigned.
- KbaZ_KbaY_tagdp-D_cplx_R -> tagdp-D + KbaZ_KbaY_cplx_inact. TGBPA_KbaZ_KbaY[p]_G, no gene assigned.
- tagdp-D + GatZ_GatY_cplx -> GatZ_GatY_tagdp-D_cplx. TGBPA_GatZ_GatY[p]_A, no gene assigned.
- GatZ_GatY_tagdp-D_cplx -> GatZ_GatY_dhap_cplx. TGBPA_GatZ_GatY[p]_B, no gene assigned.
- GatZ_GatY_dhap_cplx -> dhap + g3p + GatZ_GatY_cplx_inact. TGBPA_GatZ_GatY[p]_C, no gene assigned.
- GatZ_GatY_cplx_inact -> GatZ_GatY_cplx + DM_GatZ_GatY_cplx_ProtM_min_slack + DM_GatZ_GatY_cplx_ProtM_max_slack. GatZ_GatY[p]_DREC, no gene assigned.
- GatZ_GatY_cplx + DM_GatZ_GatY_cplx_ProtM_min_slack + 100000 DM_GatZ_GatY_cplx_ProtM_max_slack ->. DM_GatZ_GatY_cplx, no gene assigned.
- dhap + g3p + GatZ_GatY_cplx -> GatZ_GatY_dhap_cplx_R. TGBPA_GatZ_GatY[p]_E, no gene assigned.
- GatZ_GatY_dhap_cplx_R -> GatZ_GatY_tagdp-D_cplx_R. TGBPA_GatZ_GatY[p]_F, no gene assigned.
- GatZ_GatY_tagdp-D_cplx_R -> tagdp-D + GatZ_GatY_cplx_inact. TGBPA_GatZ_GatY[p]_G, no gene assigned.
- MgsA_mono + dhap -> MgsA_dhap_cplx. MGSA_MgsA_A, no gene assigned.
- MgsA_dhap_cplx -> MgsA_mthgxl_cplx. MGSA_MgsA_B, no gene assigned.
- MgsA_mthgxl_cplx -> Phosphate + Methylglyoxal + MgsA_mono_inact. MGSA_MgsA_C, no gene assigned.
- MgsA_mono_inact -> MgsA_mono + DM_MgsA_mono_ProtM_min_slack + DM_MgsA_mono_ProtM_max_slack. MgsA_DREC, no gene assigned.
- MgsA_mono + DM_MgsA_mono_ProtM_min_slack + 100000 DM_MgsA_mono_ProtM_max_slack ->. DM_MgsA_mono, no gene assigned.
- DkgA_mono + H+ + NADPH + Methylglyoxal -> DkgA_mthgxl_cplx. ALR2_DkgA_A, no gene assigned.
- DkgA_mthgxl_cplx -> DkgA_acetol_cplx. ALR2_DkgA_B, no gene assigned.
- DkgA_acetol_cplx -> NADP+ + acetol + DkgA_mono_inact. ALR2_DkgA_C, no gene assigned.
- DkgA_mono_inact -> DkgA_mono + DM_DkgA_mono_ProtM_min_slack + DM_DkgA_mono_ProtM_max_slack. DkgA_DREC, no gene assigned.
- DkgA_mono + DM_DkgA_mono_ProtM_min_slack + 100000 DM_DkgA_mono_ProtM_max_slack ->. DM_DkgA_mono, no gene assigned.
- DkgA_mono + H+ + NADPH + 25dkglcn -> DkgA_25dkglcn_cplx. DKGLCNR1_DkgA_A, no gene assigned.
- DkgA_25dkglcn_cplx -> DkgA_2dhguln_cplx. DKGLCNR1_DkgA_B, no gene assigned.
- DkgA_2dhguln_cplx -> NADP+ + 2dhguln + DkgA_mono_inact. DKGLCNR1_DkgA_C, no gene assigned.
- TiaE_mono + H+ + NADH + 2dhguln -> TiaE_2dhguln_cplx. 2DGULRx_TiaE_A, no gene assigned.
- TiaE_2dhguln_cplx -> TiaE_idon-L_cplx. 2DGULRx_TiaE_B, no gene assigned.
- TiaE_idon-L_cplx -> NAD+ + idon-L + TiaE_mono_inact. 2DGULRx_TiaE_C, no gene assigned.
- TiaE_mono_inact -> TiaE_mono + DM_TiaE_mono_ProtM_min_slack + DM_TiaE_mono_ProtM_max_slack. TiaE_DREC, no gene assigned.
- TiaE_mono + DM_TiaE_mono_ProtM_min_slack + 100000 DM_TiaE_mono_ProtM_max_slack ->. DM_TiaE_mono, no gene assigned.
- TiaE_mono + H+ + NADH + 2dhglcn -> TiaE_2dhglcn_cplx. 2DGLCNRx_TiaE_A, no gene assigned.
- TiaE_2dhglcn_cplx -> TiaE_glcn_cplx. 2DGLCNRx_TiaE_B, no gene assigned.
- TiaE_glcn_cplx -> NAD+ + glcn + TiaE_mono_inact. 2DGLCNRx_TiaE_C, no gene assigned.
- IdnK_mono + ATP C10H12N5O13P3 + glcn -> IdnK_glcn_cplx. GNK_IdnK_A, no gene assigned.
- IdnK_glcn_cplx -> IdnK_6pgc_cplx. GNK_IdnK_B, no gene assigned.